Vitamin B2 metabolism in Bacteroides vulgatus ERR2221259
Subsystem of AGORA2 Bacteroides vulgatus ERR2221259, a genome-scale metabolic model of Bacteroides vulgatus ERR2221259, version 2.01. It holds 12 reactions and 12 genes.

1. 3,4-Dihydroxy-2-butanone-4-phosphate synthase, EC 4.1.99.12
   D-ribulose 5-phosphate(2-) → 3,4-dihydroxy-2-butanone 4-phosphate + Formate + H+  (cytosol)
   Genes: (ERR2221259.contigs.RAST.CDS.822 or ERR2221259.contigs.RAST.CDS.4060) and ERR2221259.contigs.RAST.CDS.822

2. riboflavin synthase, EC 2.5.1.9
   4-(1-D-Ribitylamino)-5-aminouracil + 3,4-dihydroxy-2-butanone 4-phosphate → 6,7-Dimethyl-8-(1-D-ribityl)lumazine + 2 H2O + phosphate  (cytosol)
   Genes: ERR2221259.contigs.RAST.CDS.827

3. riboflavin synthase, EC 2.5.1.9
   2 6,7-Dimethyl-8-(1-D-ribityl)lumazine → 4-(1-D-Ribitylamino)-5-aminouracil + Riboflavin  (cytosol)
   Genes: ERR2221259.contigs.RAST.CDS.1742

4. Riboflavin Kinase, EC 2.7.1.26
   ATP + Riboflavin → ADP + FMN + H+  (cytosol)
   Genes: ERR2221259.contigs.RAST.CDS.319 and ERR2221259.contigs.RAST.CDS.319

5. FMN Adenylyltransferase, EC 2.7.7.2
   ATP + FMN + H+ → FAD + Diphosphate  (cytosol)
   Genes: ERR2221259.contigs.RAST.CDS.319 and ERR2221259.contigs.RAST.CDS.319

6. Ferroxidase, EC 1.16.3.1
   4 Fe2+ + 4 H+ + O2 → 4 Fe3+ + 2 H2O  (cytosol)
   Genes: ERR2221259.contigs.RAST.CDS.2127

7. GTP cyclohydrolase II, EC 3.5.4.25
   GTP + 3 H2O → 2,5-Diamino-6-hydroxy-4-(5-phosphoribosylamino)-pyrimidine + Formate + 2 H+ + Diphosphate  (cytosol)
   Genes: ERR2221259.contigs.RAST.CDS.822

8. diaminohydroxyphosphoribosylaminopyrimidine deaminase, EC 3.5.4.26
   2,5-Diamino-6-hydroxy-4-(5-phosphoribosylamino)-pyrimidine + H2O + H+ → 5-Amino-6-(5-phosphoribosylamino)uracil + Ammonium  (cytosol)
   Genes: ERR2221259.contigs.RAST.CDS.4441 and ERR2221259.contigs.RAST.CDS.4441

9. 5-amino-6-(5-phosphoribosylamino)uracil reductase, EC 1.1.1.193
   5-Amino-6-(5-phosphoribosylamino)uracil + H+ + NADPH → 5-Amino-6-(5-phosphoribitylamino)uracil + NADP+  (cytosol)
   Genes: ERR2221259.contigs.RAST.CDS.4441

10. pyrimidine phosphatase, EC 3.1.3.-
   5-Amino-6-(5-phosphoribitylamino)uracil + H2O → 4-(1-D-Ribitylamino)-5-aminouracil + phosphate  (cytosol)

11. GTP diphosphokinase, EC 2.7.6.5
   ATP + GTP → AMP + Guanosine 3-diphosphate 5-triphosphate + H+  (cytosol)
   Genes: ERR2221259.contigs.RAST.CDS.1502 or ERR2221259.contigs.RAST.CDS.477

12. 5-Nucleotidase (dTMP), EC 3.1.3.35, 3.1.3.5, 3.1.3.89
   H2O + NMN → phosphate + N-Ribosylnicotinamide  (cytosol)
   Genes: ERR2221259.contigs.RAST.CDS.713 or ERR2221259.contigs.RAST.CDS.714 or ERR2221259.contigs.RAST.CDS.1747